BY (cumbof/muODE): pyruvate fermentation to isobutanol (engineered)
Organism: an organism or community that the file does not name
32 reactions and 5 genes.

- NAD + Ethanol <-> H+ + NADH + Acetaldehyde in the cytosol. Ethanol:NAD+ oxidoreductase (EC 1.1.1.1), encoded by CM170637_1_3804. KEGG R00754; MetaNetX MNXR95725.
- NAD + Glycerol <-> H+ + NADH + D-Glyceraldehyde in the cytosol. Glycerol:NAD+ oxidoreductase (EC 1.1.1.21), encoded by CM170637_1_2905 or CM170637_1_3804 or CM170637_1_387. KEGG R01036; MetaNetX MNXR95709.
- 2,3-Dihydroxy-isovalerate -> H2O + 3-Methyl-2-oxobutanoate in the cytosol. 2,3-Dihydroxy-3-methylbutanoate hydro-lyase (EC 4.2.1.9), encoded by CM170637_1_4988. KEGG R01209; MetaNetX MNXR106867.
- NAD + Retinol <-> H+ + NADH + Retinal in the cytosol. Retinol:NAD+ oxidoreductase (EC 1.1.1.1), encoded by CM170637_1_3804. KEGG R02124; MetaNetX MNXR103439.
- NADH + Mevaldate -> NAD + Mevalonic acid in the cytosol. (R)-Mevalonate:NAD+ oxidoreductase (EC 1.1.1.1), encoded by CM170637_1_3804. KEGG R02246; MetaNetX MNXR107403.
- H+ + NADH + Propanal <-> NAD + Optal in the cytosol. Propane-1,3-diol:NAD+ 1-oxidoreductase (EC 1.1.1.202), encoded by CM170637_1_3804. KEGG R02377; MetaNetX MNXR95727.
- NAD + 2-phenylethanol <-> H+ + NADH + alpha-Tolualdehyde in the cytosol. Phenylethylalcohol:NAD+ oxidoreductase (EC 1.1.1.1), encoded by CM170637_1_3804. KEGG R02611; MetaNetX MNXR95722.
- NAD + Tyrosol <-> H+ + NADH + 4-Hydroxyphenylacetaldehyde in the cytosol. 4-Hydroxyphenylethanol:NAD+ oxidoreductase (EC 1.1.1.1), encoded by CM170637_1_3804. KEGG R04304; MetaNetX MNXR108795.
- NAD + 5beta-Cholestane-3alpha,7alpha,26-triol <-> H+ + NADH + 3alpha,7alpha-Dihydroxy-5beta-cholestan-26-al in the cytosol. rxn03282 (EC 1.1.1.1), encoded by CM170637_1_3804. KEGG R04805; MetaNetX MNXR109129.
- NAD + 3,4-Dihydroxyphenylethyleneglycol <-> H+ + NADH + 3,4-Dihydroxymandelaldehyde in the cytosol. 3,4-Dihydroxyphenylethyleneglycol:NAD+ oxidoreductase (EC 1.1.1.1), encoded by CM170637_1_3804. KEGG R04880; MetaNetX MNXR94833.
- NAD + Isoamyl alcohol <-> H+ + NADH + 3-Methylbutanal in the cytosol. 3-Methylbutanol:NAD(P) oxidoreductase (EC 1.1.1.1), encoded by CM170637_1_3804. MetaNetX MNXR95720.
- NAD + 1-Naphthalenemethanol <-> H+ + NADH + 1-Naphthaldehyde in the cytosol. 1-hydroxymethylnaphthalene:NAD+ oxidoreductase (EC 1.1.1.1), encoded by CM170637_1_3804. KEGG R06917; MetaNetX MNXR110642.
- NAD + (2-Naphthyl)methanol <-> H+ + NADH + 2-Naphthaldehyde in the cytosol. (2-naphthyl)methanol:NAD+ oxidoreductase (EC 1.1.1.1), encoded by CM170637_1_3804. KEGG R06927; MetaNetX MNXR110652.
- H+ + NADH + Chloral hydrate -> H2O + NAD + Trichloroethanol in the cytosol. Trichloroethanol:NAD+ oxidoreductase (EC 1.1.1.1), encoded by CM170637_1_3804. KEGG R07105; MetaNetX MNXR110813.
- H+ + NADH + Aldophosphamide <-> NAD + Alcophosphamide in the cytosol. alcophosphamide:NAD+ oxidoreductase (EC 1.1.1.1), encoded by CM170637_1_3804. KEGG R08281; MetaNetX MNXR111836.
- NAD + 2-Phenyl-1,3-propanediol monocarbamate <-> H+ + NADH + 3-Carbamoyl-2-phenylpropionaldehyde in the cytosol. 2-phenyl-1,3-propanediol monocarbamate:NAD+ oxidoreductase (EC 1.1.1.1), encoded by CM170637_1_3804. KEGG R08306; MetaNetX MNXR111858.
- NAD + 4-Hydroxy-5-phenyltetrahydro-1,3-oxazin-2-one <-> H+ + NADH + 5-Phenyl-1,3-oxazinane-2,4-dione in the cytosol. 4-hydroxy-5-phenyltetrahydro-1,3-oxazin-2-one:NAD+ oxidoreductase (EC 1.1.1.1), encoded by CM170637_1_3804. KEGG R08310; MetaNetX MNXR111862.
- H+ + NADH + 2-methylpropanal -> NAD + Isobutyl alcohol in the cytosol. aldehyde dehydrogenase (isobutyl alcohol, NAD) (EC 1.1.1.1), encoded by CM170637_1_3804. MetaNetX MNXR95718.
- NAD + trans-3-Chloro-2-propene-1-ol <-> H+ + NADH + 3-Chloroallyl aldehyde in the cytosol. trans-3-Chloro-2-propene-1-ol:NAD+ oxidoreductase (EC 1.1.1.1), encoded by CM170637_1_3804. KEGG R05233; MetaNetX MNXR109409.
- NAD + cis-3-Chloro-2-propene-1-ol <-> H+ + NADH + cis-3-Chloroallyl aldehyde in the cytosol. cis-3-Chloro-2-propene-1-ol:NAD+ oxidoreductase (EC 1.1.1.1), encoded by CM170637_1_3804. KEGG R05234; MetaNetX MNXR109410.
- (2R)-2,3-dihydroxy-3-methylbutanoate -> H2O + 3-Methyl-2-oxobutanoate in the cytosol. (R)-2,3-Dihydroxy-3-methylbutanoate hydro-lyase (EC 4.2.1.9), encoded by CM170637_1_4988.
- H+ + 2 Pyruvate -> CO2 + ALCTT in the cytosol. pyruvate:pyruvate acetaldehydetransferase (decarboxylating) (EC 2.2.1.6), encoded by CM170637_1_4987. KEGG R00006; MetaNetX MNXR106335.
- ALCTT + TPP <-> Pyruvate + 2-Hydroxyethyl-ThPP in the cytosol. 2-Acetolactate pyruvate-lyase (carboxylating) (EC 2.2.1.6), encoded by CM170637_1_4987. KEGG R03050; MetaNetX MNXR107912.
- H+ + Pyruvate + TPP -> CO2 + 2-Hydroxyethyl-ThPP in the cytosol. pyruvate:thiamin diphosphate acetaldehydetransferase (decarboxylating) (EC 2.2.1.6), encoded by CM170637_1_4987. KEGG R00014; MetaNetX MNXR102428.
- 2-Hydroxyethyl-ThPP + 2-Oxobutyrate <-> TPP + 2-Aceto-2-hydroxybutanoate in the cytosol. (S)-2-Aceto-2-hydroxybutanoate pyruvate-lyase (carboxylating) (EC 2.2.1.6), encoded by CM170637_1_4987.
- TPP + (2S)-2-hydroxy-2-methyl-3-oxobutanoate <-> Pyruvate + 2-Hydroxyethyl-ThPP in the cytosol. (S)-2-Acetolactate pyruvate-lyase (carboxylating) (EC 2.2.1.6), encoded by CM170637_1_4987.
- H+ + Pyruvate + 2-Oxobutyrate -> CO2 + 2-Aceto-2-hydroxybutanoate in the cytosol. pyruvate:2-oxobutanoate acetaldehydetransferase (decarboxylating) (EC 2.2.1.6), encoded by CM170637_1_4987.
- H+ + NADPH + 2-Aceto-2-hydroxybutanoate <-> NADP + 2,3-Dihydroxy-3-methylvalerate in the cytosol. ketol-acid reductoisomerase (2-Acetolactate) (EC 1.1.1.383), no gene assigned.
- 2,3-Dihydroxy-3-methylvalerate -> H2O + 3MOP in the cytosol. (R)-2,3-Dihydroxy-3-methylpentanoate hydro-lyase (EC 4.2.1.9), encoded by CM170637_1_4988.
- H+ + 3MOP -> CO2 + 2-Methylbutanal in the cytosol. (3S)-3-Methyl-2-oxopentanoate carboxy-lyase (EC 4.1.1.72), no gene assigned. KEGG R03894; MetaNetX MNXR94925.
- 2,3-Dihydroxy-3-methylvalerate -> H2O + (R)-2-Oxo-3-methylpentanoate in the cytosol. dihydroxy-acid dehydratase (2,3-dihydroxy-3-methylpentanoate) (EC 4.2.1.9), encoded by CM170637_1_4988.
- H+ + 2 Pyruvate -> CO2 + (2S)-2-hydroxy-2-methyl-3-oxobutanoate in the cytosol. pyruvate:pyruvate acetaldehydetransferase (decarboxylating) (EC 2.2.1.6), encoded by CM170637_1_4987.

Genes: CM170637_1_4987, CM170637_1_3804, CM170637_1_2905, CM170637_1_387, CM170637_1_4988